A KEGG organism pathway
Organism: Zonotrichia albicollis (white-throated sparrow) (Eukaryotes > Animals > Birds > Passeriformes) (part 10 of 11)
Derived from the reference map by orthology, which does not show that the pathway is active here.

[Further reactions]
* 4-Hydroxy-2-oxoglutarate <=> Glyoxylate. 4-Hydroxy-2-oxoglutarate <=> Pyruvate + Glyoxylate (R00470, EC 4.1.3.16). Catalysed by 4-hydroxy-2-oxoglutarate aldolase: HOGA1.
* L-Asparagine <=> L-Aspartate. L-Asparagine + H2O <=> L-Aspartate + Ammonia (R00485, EC 3.5.1.1). Catalysed by L-asparaginase / beta-aspartyl-peptidase: ASRGL1 (102065962).
* L-Asparagine <=> L-Aspartate. ATP + L-Aspartate + L-Glutamine + H2O <=> AMP + Diphosphate + L-Asparagine + L-Glutamate (R00578, EC 6.3.5.4). Catalysed by asparagine synthase (glutamine-hydrolysing): ASNS (102072050).
* ITP <=> IDP. ITP + H2O <=> IDP + Orthophosphate (R00719, EC 3.6.1.5). Catalysed by apyrase: ENTPD1, ENTPD8, ENTPD3, 106629640.
* IDP <=> IMP. IDP + H2O <=> IMP + Orthophosphate (R00961, EC 3.6.1.5, 3.6.1.6). Catalysed by apyrase: ENTPD1, ENTPD8, ENTPD3, 106629640; ectonucleoside triphosphate diphosphohydrolase 5/6: ENTPD5, ENTPD6; soluble calcium-activated nucleotidase 1: 106629946; ectonucleoside triphosphate diphosphohydrolase 4: ENTPD4.
* ITP <=> IMP. ITP + H2O <=> IMP + Diphosphate (R00720, EC 3.6.1.66). Catalysed by XTP/dITP diphosphohydrolase: ITPA.
* ITP <=> IDP. ATP + IDP <=> ADP + ITP (R00722, EC 2.7.4.6). Catalysed by nucleoside-diphosphate kinase: 102061231, 102061405, NME7, 102066627; adenylate/nucleoside-diphosphate kinase: AK9.
* Ethanol <=> Acetaldehyde. Ethanol + NADP+ <=> Acetaldehyde + NADPH + H+ (R00746, EC 1.1.1.2). Catalysed by alcohol dehydrogenase (NADP+): AKR1A1.
* Ethanol <=> Acetaldehyde. Ethanol + NAD+ <=> Acetaldehyde + NADH + H+ (R00754, EC 1.1.1.1). Catalysed by S-(hydroxymethyl)glutathione dehydrogenase / alcohol dehydrogenase: 102072465; alcohol dehydrogenase 1/7: 102062647, 102072647, 102073003.
* D-Sorbitol <=> D-Fructose. D-Sorbitol + NAD+ <=> D-Fructose + NADH + H+ (R00875, EC 1.1.1.14). Catalysed by L-iditol 2-dehydrogenase: SORD.
* P1,P4-Bis(5'-uridyl) tetraphosphate <=> UTP. P1,P4-Bis(5'-uridyl) tetraphosphate + H2O <=> UTP + UMP (R00969, EC 3.6.1.17). Catalysed by bis(5'-nucleosidyl)-tetraphosphatase: NUDT2.
* Dolichyl phosphate D-mannose <=> GDP-mannose + Dolichyl phosphate. GDP-mannose + Dolichyl phosphate <=> GDP + Dolichyl phosphate D-mannose (R01009, EC 2.4.1.83). Catalysed by dolichol-phosphate mannosyltransferase: DPM1 (102068642); dolichol phosphate-mannose biosynthesis regulatory protein: DPM2.
* D-Ribose <=> D-Ribose 5-phosphate. ATP + D-Ribose <=> ADP + D-Ribose 5-phosphate (R01051, EC 2.7.1.15). Catalysed by ribokinase: RBKS (102067705).
* ADP-ribose <=> D-Ribose 5-phosphate. ADP-ribose + H2O <=> AMP + D-Ribose 5-phosphate (R01054, EC 3.6.1.13, 3.6.1.53). Catalysed by manganese-dependent ADP-ribose/CDP-alcohol diphosphatase: ADPRM (102068717); ADP-ribose diphosphatase / 8-oxo-dGDP phosphatase / ADP-D-ribose pyrophosphorylase: NUDT5 (102070954); ADP-ribose diphosphatase: NUDT9 (102063830).
* Histamine <=> L-Histidine. L-Histidine <=> Histamine + CO2 (R01167, EC 4.1.1.22). Catalysed by histidine decarboxylase: HDC (102070884).
* P1,P4-Bis(5'-guanosyl) tetraphosphate <=> GTP. P1,P4-Bis(5'-guanosyl) tetraphosphate + H2O <=> GTP + GMP (R01232, EC 3.6.1.17). Catalysed by bis(5'-nucleosidyl)-tetraphosphatase: NUDT2.
* 2-Oxosuccinamate <=> Oxaloacetate. 2-Oxosuccinamate + H2O <=> Oxaloacetate + Ammonia (R00348, EC 3.5.1.3). Catalysed by omega-amidase: NIT2.
* Acyl-[acyl-carrier protein] <=> trans-2,3-Dehydroacyl-[acyl-carrier protein]. Acyl-[acyl-carrier protein] + NADP+ <=> trans-2,3-Dehydroacyl-[acyl-carrier protein] + NADPH + H+ (R01404, EC 1.3.1.-). Catalysed by fatty acid synthase, animal type: FASN; mitochondrial enoyl-[acyl-carrier protein] reductase / trans-2-enoyl-CoA reductase: MECR.
* D-Xylose <=> Xylitol. Xylitol + NADP+ <=> D-Xylose + NADPH + H+ (R01431, EC 1.1.1.21). Catalysed by aldehyde reductase: 102067243, 102068432, 102068611, 102069042, 113458543.
* Cob(I)alamin <=> Cobamide coenzyme. ATP + Cob(I)alamin <=> Triphosphate + Cobamide coenzyme (R01492, EC 2.5.1.17). Catalysed by cob(I)alamin adenosyltransferase: MMAB.
* Deoxycytidine <=> dCMP. dCMP + H2O <=> Deoxycytidine + Orthophosphate (R01664, EC 3.1.3.5, 3.1.3.89). Catalysed by 5'-nucleotidase: NT5C1A, NT5M, NT5C1B, NT5C2, 102070592, NT5C; 5'-deoxynucleotidase: HDDC2; 5'-nucleotidase: NT5E.
* Deoxycytidine <=> dCMP. ATP + Deoxycytidine <=> ADP + dCMP (R01666, EC 2.7.1.74). Catalysed by deoxycitidine/deoxyadenosine/deoxyguanosine kinase: DCK.
* Butanoic acid <=> Butanoyl-CoA. ATP + Butanoic acid + CoA <=> AMP + Diphosphate + Butanoyl-CoA (R01176, EC 6.2.1.2). Catalysed by medium-chain acyl-CoA synthetase: 102068749, 102071406.
* Pyridoxal <=> 4-Pyridoxate. Pyridoxal + Oxygen + H2O <=> 4-Pyridoxate + Hydrogen peroxide (R01709, EC 1.2.3.1). Catalysed by aldehyde oxidase: AOX1.
* (R)-S-Lactoylglutathione <=> (R)-Lactate. (R)-S-Lactoylglutathione + H2O <=> Glutathione + (R)-Lactate (R01736, EC 3.1.2.6). Catalysed by hydroxyacylglutathione hydrolase: HAGH (102063977).
* D-Sorbitol <=> alpha-D-Glucose. D-Sorbitol + NADP+ <=> alpha-D-Glucose + NADPH + H+ (R01787, EC 1.1.1.21). Catalysed by aldehyde reductase: 102067243, 102068432, 102068611, 102069042, 113458543.
* Sedoheptulose <=> Sedoheptulose 7-phosphate. ATP + Sedoheptulose <=> ADP + Sedoheptulose 7-phosphate (R01844, EC 2.7.1.14). Catalysed by sedoheptulokinase: SHPK (102072677).
* D-Glucosamine <=> D-Glucosamine 6-phosphate. ATP + D-Glucosamine <=> ADP + D-Glucosamine 6-phosphate (R01961, EC 2.7.1.1). Catalysed by hexokinase: HKDC1, HK1, HK3, 102075049.
* Imidazole-4-acetaldehyde <=> Imidazole-4-acetate. Imidazole-4-acetaldehyde + NAD+ + H2O <=> Imidazole-4-acetate + NADH + H+ (R04065, EC 1.2.1.3). Catalysed by aldehyde dehydrogenase (NAD+): 102061910, ALDH2, 102074172; aldehyde dehydrogenase family 9 member A1: ALDH9A1; aldehyde dehydrogenase family 7 member A1: ALDH7A1.
* Histamine <=> N-Methylhistamine. S-Adenosyl-L-methionine + Histamine <=> S-Adenosyl-L-homocysteine + N-Methylhistamine (R02155, EC 2.1.1.8). Catalysed by histamine N-methyltransferase: 102074954.
* N-Methylhistamine <=> Methylimidazole acetaldehyde. N-Methylhistamine + H2O + Oxygen <=> Methylimidazole acetaldehyde + Ammonia + Hydrogen peroxide (R04674, EC 1.4.3.4). Catalysed by monoamine oxidase: MAOB, 102072722.
* Methylimidazole acetaldehyde <=> Methylimidazoleacetic acid. Methylimidazole acetaldehyde + NAD+ + H2O <=> Methylimidazoleacetic acid + NADH + H+ (R04996, EC 1.2.1.5). Catalysed by aldehyde dehydrogenase (NAD(P)+): ALDH3B1.
* 5alpha-Pregnane-3,20-dione <=> Progesterone. 5alpha-Pregnane-3,20-dione + NADP+ <=> Progesterone + NADPH + H+ (R02208, EC 1.3.1.22). Catalysed by 3-oxo-5-alpha-steroid 4-dehydrogenase 1: SRD5A1; 3-oxo-5-alpha-steroid 4-dehydrogenase 2: SRD5A2; 3-oxo-5-alpha-steroid 4-dehydrogenase 3 / polyprenol reductase: SRD5A3.
* Prostaglandin H2 <=> Prostaglandin G2. Prostaglandin H2 + Acceptor + H2O <=> Prostaglandin G2 + Reduced acceptor (R00073, EC 1.14.99.1). Catalysed by prostaglandin-endoperoxide synthase 1: PTGS1 (102067802); prostaglandin-endoperoxide synthase 2: PTGS2 (102075122).
* Prostaglandin G2 <=> Arachidonate. Arachidonate + 2 Oxygen <=> Prostaglandin G2 (R01590, EC 1.14.99.1). Catalysed by prostaglandin-endoperoxide synthase 1: PTGS1; prostaglandin-endoperoxide synthase 2: PTGS2.
* Arachidonate <=> Phosphatidylcholine. Phosphatidylcholine + H2O <=> 1-Acyl-sn-glycero-3-phosphocholine + Arachidonate (R01317, EC 3.1.1.4). Catalysed by secretory phospholipase A2: PLA2G1B, PROCA1, PLA2G3, 102071734, 102071917, PLA2G10, PLA2G12B, 102074154, 102074983, PLA2G12A; phospholipase B1, membrane-associated: PLB1; cytosolic phospholipase A2: 102061871, 102062047, 102062215, PLA2G4B, PLA2G4F, 102072511, 102072694, 102072868, 102073047, PLA2G4A; calcium-independent phospholipase A2: PLA2G6.
* 12(S)-HPETE <=> Hepoxilin A3 (R07039, EC 5.4.4.7). Catalysed by hydroperoxy icosatetraenoate dehydratase/isomerase: 102064963.
* 12(S)-HPETE <=> Hepoxilin B3 (R07040, EC 5.4.4.7). Catalysed by hydroperoxy icosatetraenoate dehydratase/isomerase: 102064963.
* Arachidonate <=> 14,15-EET. Arachidonate + Oxygen + NADPH + H+ <=> 14,15-EET + NADP+ + H2O (R07048, EC 1.14.14.1). Catalysed by cytochrome P450 family 2 subfamily C: 102067353, 102073503, 102074741; cytochrome P450 family 2 subfamily J: 102067922.
* Arachidonate <=> 11,12-EET. Arachidonate + Oxygen + NADPH + H+ <=> 11,12-EET + NADP+ + H2O (R07050, EC 1.14.14.1). Catalysed by cytochrome P450 family 2 subfamily C: 102067353, 102073503, 102074741; cytochrome P450 family 2 subfamily J: 102067922.
* Arachidonate <=> 8,9-EET. Arachidonate + Oxygen + NADPH + H+ <=> 8,9-EET + NADP+ + H2O (R07051, EC 1.14.14.1). Catalysed by cytochrome P450 family 2 subfamily C: 102067353, 102073503, 102074741; cytochrome P450 family 2 subfamily J: 102067922.
* Arachidonate <=> 5,6-EET. Arachidonate + Oxygen + NADPH + H+ <=> 5,6-EET + NADP+ + H2O (R07052, EC 1.14.14.1). Catalysed by cytochrome P450 family 2 subfamily C: 102067353, 102073503, 102074741; cytochrome P450 family 2 subfamily J: 102067922.
* Prostaglandin D2 <=> Prostaglandin H2. Prostaglandin H2 <=> Prostaglandin D2 (R02266, EC 5.3.99.2). Catalysed by prostaglandin-H2 D-isomerase: 102065537; prostaglandin-H2 D-isomerase / glutathione transferase: HPGDS.
* Thromboxane A2 <=> Prostaglandin H2. Prostaglandin H2 <=> Thromboxane A2 (R02268, EC 5.3.99.5). Catalysed by thromboxane-A synthase: TBXAS1 (102066064).
* Nicotinamide-beta-riboside <=> Nicotinamide. Nicotinamide-beta-riboside + Orthophosphate <=> Nicotinamide + alpha-D-Ribose 1-phosphate (R02294, EC 2.4.2.1). Catalysed by purine-nucleoside phosphorylase: PNP.
* Nicotinamide-beta-riboside <=> Nicotinamide D-ribonucleotide. Nicotinamide D-ribonucleotide + H2O <=> Nicotinamide-beta-riboside + Orthophosphate (R02323, EC 3.1.3.5). Catalysed by 5'-nucleotidase: NT5C1A, NT5M, NT5C1B, NT5C2, 102070592, NT5C; 5'-nucleotidase: NT5E.
* Nicotinamide D-ribonucleotide <=> NAD+. NAD+ + H2O <=> AMP + Nicotinamide D-ribonucleotide (R00103, EC 3.6.1.22, 3.6.1.9). Catalysed by ectonucleotide pyrophosphatase/phosphodiesterase family member 1/3: ENPP1, ENPP3; NAD+ diphosphatase: NUDT12, NUDT13.
* Nicotinamide D-ribonucleotide <=> NAD+. ATP + Nicotinamide D-ribonucleotide <=> Diphosphate + NAD+ (R00137, EC 2.7.7.1, 2.7.7.18). Catalysed by nicotinamide mononucleotide adenylyltransferase: NMNAT1, NMNAT2, NMNAT3.
* Nicotinamide D-ribonucleotide <=> Nicotinamide. Nicotinamide D-ribonucleotide + Diphosphate <=> Nicotinamide + 5-Phospho-alpha-D-ribose 1-diphosphate (R01271, EC 2.4.2.12). Catalysed by nicotinamide phosphoribosyltransferase: NAMPT (102067062).
* Nicotinamide-beta-riboside <=> Nicotinamide D-ribonucleotide. ATP + Nicotinamide-beta-riboside <=> ADP + Nicotinamide D-ribonucleotide (R02324, EC 2.7.1.22). Catalysed by nicotinamide/nicotinate riboside kinase: NMRK2, 102069048, NMRK1.
* Bilirubin <=> Bilirubin beta-diglucuronide. 2 UDP-glucuronate + Bilirubin <=> 2 UDP + Bilirubin beta-diglucuronide (R02389, EC 2.4.1.17). Catalysed by glucuronosyltransferase: 102061482, 102063269, 102073677, 102073846, 102074020, 102074190.
* Bilirubin <=> Biliverdin. Bilirubin + NAD+ <=> Biliverdin + NADH + H+ (R02391, EC 1.3.1.24). Catalysed by biliverdin reductase: BLVRA (102067314).
* Bilirubin <=> Biliverdin. Bilirubin + NADP+ <=> Biliverdin + NADPH + H+ (R02393, EC 1.3.1.24). Catalysed by biliverdin reductase: BLVRA.
* Cysteamine <=> Hypotaurine. Cysteamine + Oxygen <=> Hypotaurine (R02467, EC 1.13.11.19). Catalysed by cysteamine dioxygenase: ADO (102072657).
* Deoxycytidine <=> Deoxyuridine. Deoxycytidine + H2O <=> Deoxyuridine + Ammonia (R02485, EC 3.5.4.5). Catalysed by cytidine deaminase: CDA.
* Deoxyuridine <=> dUMP. ATP + Deoxyuridine <=> ADP + dUMP (R02099, EC 2.7.1.21). Catalysed by thymidine kinase: TK2, TK1.
* Deoxyuridine <=> dUMP. dUMP + H2O <=> Deoxyuridine + Orthophosphate (R02102, EC 3.1.3.5, 3.1.3.89). Catalysed by 5'-nucleotidase: NT5C1A, NT5M, NT5C1B, NT5C2, 102070592, NT5C; 5'-deoxynucleotidase: HDDC2; 5'-nucleotidase: NT5E.
* Deoxyuridine <=> Uracil. Deoxyuridine + Orthophosphate <=> Uracil + 2-Deoxy-D-ribose 1-phosphate (R02484, EC 2.4.2.3, 2.4.2.1). Catalysed by uridine phosphorylase: UPP1, UPP2; purine-nucleoside phosphorylase: PNP.
* (R)-S-Lactoylglutathione <=> Methylglyoxal. (R)-S-Lactoylglutathione <=> Glutathione + Methylglyoxal (R02530, EC 4.4.1.5). Catalysed by lactoylglutathione lyase: GLO1 (102070168).
* Prostaglandin E2 <=> Prostaglandin H2. Prostaglandin H2 <=> Prostaglandin E2 (R02265, EC 5.3.99.3). Catalysed by microsomal prostaglandin-E synthase 2: PTGES2 (102071013); microsomal prostaglandin-E synthase 1: PTGES (102060938); cytosolic prostaglandin-E synthase: PTGES3 (106630566).
* N-Trimethyl-2-aminoethylphosphonate <=> CMP-N-trimethyl-2-aminoethylphosphonate. CTP + N-Trimethyl-2-aminoethylphosphonate <=> Diphosphate + CMP-N-trimethyl-2-aminoethylphosphonate (R02590, EC 2.7.7.15). Catalysed by choline-phosphate cytidylyltransferase: PCYT1A, PCYT1B.
* CMP-N-trimethyl-2-aminoethylphosphonate <=> Diacylglyceryl-N-trimethyl-2-aminoethylphosphonate. CMP-N-trimethyl-2-aminoethylphosphonate + 1,2-Diacyl-sn-glycerol <=> CMP + Diacylglyceryl-N-trimethyl-2-aminoethylphosphonate (R04922, EC 2.7.8.2). Catalysed by diacylglycerol cholinephosphotransferase: CHPT1; choline/ethanolamine phosphotransferase: CEPT1.
* beta-D-Fructose 2,6-bisphosphate <=> beta-D-Fructose 6-phosphate. beta-D-Fructose 2,6-bisphosphate + H2O <=> beta-D-Fructose 6-phosphate + Orthophosphate (R02731, EC 3.1.3.46). Catalysed by 6-phosphofructo-2-kinase / fructose-2,6-biphosphatase 3: PFKFB3 (102066394); fructose-2,6-bisphosphatase: TIGAR (102060549).
* beta-D-Fructose 6-phosphate <=> alpha-D-Glucose 6-phosphate. alpha-D-Glucose 6-phosphate <=> beta-D-Fructose 6-phosphate (R02740, EC 5.3.1.9). Catalysed by glucose-6-phosphate isomerase: GPI.
* 2-Deoxy-D-ribose 1-phosphate <=> 2-Deoxy-D-ribose 5-phosphate (R02749, EC 5.4.2.7). Catalysed by phosphoglucomutase / phosphopentomutase: PGM2.
* 2-Deoxy-D-ribose 5-phosphate <=> D-Glyceraldehyde 3-phosphate. 2-Deoxy-D-ribose 5-phosphate <=> D-Glyceraldehyde 3-phosphate + Acetaldehyde (R01066, EC 4.1.2.4). Catalysed by deoxyribose-phosphate aldolase: DERA (102067412).
* 2-Deoxy-D-ribose 5-phosphate <=> Deoxyribose. 2-Deoxy-D-ribose 5-phosphate + ADP <=> Deoxyribose + ATP (R02750, EC 2.7.1.15). Catalysed by ribokinase: RBKS.
* 3-Oxoacyl-[acyl-carrier protein] <=> (3R)-3-Hydroxyacyl-[acyl-carrier protein]. (3R)-3-Hydroxyacyl-[acyl-carrier protein] + NADP+ <=> 3-Oxoacyl-[acyl-carrier protein] + NADPH + H+ (R02767, EC 1.1.1.-). Catalysed by carbonyl reductase 4 / 3-oxoacyl-[acyl-carrier protein] reductase beta subunit: CBR4.
* (3R)-3-Hydroxyacyl-[acyl-carrier protein] <=> trans-2,3-Dehydroacyl-[acyl-carrier protein]. (3R)-3-Hydroxyacyl-[acyl-carrier protein] <=> trans-2,3-Dehydroacyl-[acyl-carrier protein] + H2O (R10208, EC 4.2.1.-). Catalysed by 3-hydroxyacyl-thioester dehydratase, animal type: HTD2.
* P1,P4-Bis(5'-xanthosyl) tetraphosphate <=> XTP. P1,P4-Bis(5'-xanthosyl) tetraphosphate + H2O <=> XTP + Xanthosine 5'-phosphate (R02805, EC 3.6.1.17). Catalysed by bis(5'-nucleosidyl)-tetraphosphatase: NUDT2.
* XTP <=> Xanthosine 5'-phosphate. XTP + H2O <=> Xanthosine 5'-phosphate + Diphosphate (R02720, EC 3.6.1.66). Catalysed by XTP/dITP diphosphohydrolase: ITPA.
* 21-Deoxycortisol <=> Cortisol. 21-Deoxycortisol + [Reduced NADPH---hemoprotein reductase] + Oxygen <=> Cortisol + [Oxidized NADPH---hemoprotein reductase] + H2O (R02838, EC 1.14.14.16). Catalysed by steroid 21-monooxygenase: CYP21A2.
* 5-Hydroxyindoleacetaldehyde <=> Serotonin. Serotonin + H2O + Oxygen <=> 5-Hydroxyindoleacetaldehyde + Ammonia + Hydrogen peroxide (R02908, EC 1.4.3.4). Catalysed by monoamine oxidase: MAOB, 102072722.
* Pantetheine <=> Pantetheine 4'-phosphate. ATP + Pantetheine <=> ADP + Pantetheine 4'-phosphate (R02971, EC 2.7.1.33). Catalysed by type II pantothenate kinase: PANK2, PANK3, PANK1.
* Pantetheine <=> Pantothenate. Pantetheine + H2O <=> Pantothenate + Cysteamine (R02973, EC 3.5.1.92). Catalysed by pantetheine hydrolase: 102065972, 102066154.
* Leukotriene B4 <=> Leukotriene A4. Leukotriene A4 + H2O <=> Leukotriene B4 (R03057, EC 3.3.2.6). Catalysed by leukotriene-A4 hydrolase: LTA4H (102066283).
* Leukotriene A4 <=> 5(S)-HPETE. 5(S)-HPETE <=> Leukotriene A4 + H2O (R03058, EC 1.13.11.34). Catalysed by arachidonate 5-lipoxygenase: ALOX5 (102062876).
* 5(S)-HPETE <=> Arachidonate. Arachidonate + Oxygen <=> 5(S)-HPETE (R01595, EC 1.13.11.34). Catalysed by arachidonate 5-lipoxygenase: ALOX5.
* 5(S)-HPETE <=> 5(S)-HETE. 2 Glutathione + 5(S)-HPETE <=> Glutathione disulfide + 5(S)-HETE + H2O (R07034, EC 1.11.1.12). Catalysed by phospholipid-hydroperoxide glutathione peroxidase: GPX4.
* Leukotriene C4 <=> Leukotriene A4. Leukotriene A4 + Glutathione <=> Leukotriene C4 (R03059, EC 4.4.1.20). Catalysed by leukotriene-C4 synthase: 102071342, 102071700.
* 3-Mercaptolactate <=> Mercaptopyruvate. 3-Mercaptolactate + NAD+ <=> Mercaptopyruvate + NADH + H+ (R03104, EC 1.1.1.27). Catalysed by L-lactate dehydrogenase: 102061486, LDHB.
* N-Formyl-L-aspartate <=> L-Aspartate. N-Formyl-L-aspartate + H2O <=> Formate + L-Aspartate (R00526, EC 3.5.1.15). Catalysed by aspartoacylase: ASPA.
* 4-Trimethylammoniobutanal <=> 4-Trimethylammoniobutanoate. 4-Trimethylammoniobutanal + NAD+ + H2O <=> 4-Trimethylammoniobutanoate + NADH + H+ (R03283, EC 1.2.1.3, 1.2.1.47). Catalysed by aldehyde dehydrogenase (NAD+): 102061910, ALDH2, 102074172; aldehyde dehydrogenase family 9 member A1: ALDH9A1; aldehyde dehydrogenase family 7 member A1: ALDH7A1.
* 4-Trimethylammoniobutanoate <=> Carnitine. 4-Trimethylammoniobutanoate + 2-Oxoglutarate + Oxygen <=> Carnitine + Succinate + CO2 (R02397, EC 1.14.11.1). Catalysed by gamma-butyrobetaine dioxygenase: BBOX1 (102073721).
* Pseudouridine <=> Pseudouridine 5'-phosphate. ATP + Pseudouridine <=> ADP + Pseudouridine 5'-phosphate (R03315, EC 2.7.1.83). Catalysed by pseudouridylate synthase / pseudouridine kinase: 102073347.
* D-myo-Inositol 1,3-bisphosphate <=> Inositol 1-phosphate. D-myo-Inositol 1,3-bisphosphate + H2O <=> Inositol 1-phosphate + Orthophosphate (R03330, EC 3.1.3.64). Catalysed by myotubularin: MTM1.
* Protein lysine <=> Procollagen 5-hydroxy-L-lysine. Protein lysine + 2-Oxoglutarate + Oxygen <=> Procollagen 5-hydroxy-L-lysine + Succinate + CO2 (R03376, EC 1.14.11.4). Catalysed by procollagen-lysine,2-oxoglutarate 5-dioxygenase 1: PLOD1 (102063560); procollagen-lysine,2-oxoglutarate 5-dioxygenase 2: PLOD2 (102062601).
* Procollagen 5-hydroxy-L-lysine <=> 5-(D-Galactosyloxy)-L-lysine-procollagen. UDP-alpha-D-galactose + Procollagen 5-hydroxy-L-lysine <=> UDP + 5-(D-Galactosyloxy)-L-lysine-procollagen (R03380, EC 2.4.1.50). Catalysed by collagen beta-1,O-galactosyltransferase: COLGALT2 (102062890).
* L-Hydroxylysine <=> 5-Phosphooxy-L-lysine. GTP + L-Hydroxylysine <=> GDP + 5-Phosphooxy-L-lysine (R03378, EC 2.7.1.81). Catalysed by hydroxylysine kinase: HYKK (102073643).
* 5-Phosphooxy-L-lysine <=> L-2-Aminoadipate 6-semialdehyde. 5-Phosphooxy-L-lysine + H2O <=> L-2-Aminoadipate 6-semialdehyde + Ammonia + Orthophosphate (R10270, EC 4.2.3.134). Catalysed by 5-phosphonooxy-L-lysine phospho-lyase: PHYKPL (102067419).
* 1-(1-Alkenyl)-sn-glycero-3-phosphoethanolamine <=> sn-Glycero-3-phosphoethanolamine. 1-(1-Alkenyl)-sn-glycero-3-phosphoethanolamine + H2O <=> Aldehyde + sn-Glycero-3-phosphoethanolamine (R03415, EC 3.3.2.2). Catalysed by alkenylglycerophosphocholine hydrolase: TMEM86A (102072187).
* N6,N6,N6-Trimethyl-L-lysine <=> (3S)-3-Hydroxy-N6,N6,N6-trimethyl-L-lysine. N6,N6,N6-Trimethyl-L-lysine + 2-Oxoglutarate + Oxygen <=> (3S)-3-Hydroxy-N6,N6,N6-trimethyl-L-lysine + Succinate + CO2 (R03451, EC 1.14.11.8). Catalysed by trimethyllysine dioxygenase: TMLHE (102063262).
* 1D-myo-Inositol 3,4,5,6-tetrakisphosphate <=> 1D-myo-Inositol 1,3,4,5,6-pentakisphosphate. ATP + 1D-myo-Inositol 3,4,5,6-tetrakisphosphate <=> ADP + 1D-myo-Inositol 1,3,4,5,6-pentakisphosphate (R03479, EC 2.7.1.134). Catalysed by inositol-1,3,4-trisphosphate 5/6-kinase / inositol-tetrakisphosphate 1-kinase: ITPK1.
* Phylloquinone <=> Vitamin K1 epoxide. Phylloquinone + Oxidized dithiothreitol + H2O <=> Vitamin K1 epoxide + Dithiothreitol (R03511, EC 1.17.4.4). Catalysed by vitamin-K-epoxide reductase (warfarin-sensitive): VKORC1L1 (102075491).
* 2-Hydroxyglutarate <=> 2-Oxoglutarate. 2-Hydroxyglutarate + FAD <=> 2-Oxoglutarate + FADH2 (R03534, EC 1.1.99.2). Catalysed by 2-hydroxyglutarate dehydrogenase: L2HGDH (102065921).
* Carbamate <=> Carbamoyl phosphate. ATP + Carbamate <=> ADP + Carbamoyl phosphate (R01395, EC 6.3.5.5). Catalysed by carbamoyl-phosphate synthase / aspartate carbamoyltransferase / dihydroorotase: CAD.
* L-Selenocysteine <=> L-Alanine + Hydrogen selenide. L-Selenocysteine + Reduced acceptor <=> Hydrogen selenide + L-Alanine + Acceptor (R03599, EC 4.4.1.16). Catalysed by selenocysteine lyase: SCLY (102063429).
* Hydrogen selenide <=> Selenophosphoric acid. ATP + Hydrogen selenide + H2O <=> AMP + Selenophosphoric acid + Orthophosphate (R03595, EC 2.7.9.3). Catalysed by selenide, water dikinase: SEPHS1 (102071773).
* Selenophosphoric acid <=> L-Selenocysteinyl-tRNA(Sec). O-Phosphoseryl-tRNA(Sec) + Selenophosphoric acid + H2O <=> L-Selenocysteinyl-tRNA(Sec) + 2 Orthophosphate (R08224, EC 2.9.1.2). Catalysed by O-phospho-L-seryl-tRNASec:L-selenocysteinyl-tRNA synthase: SEPSECS (102064686).
* Linoleate <=> Phosphatidylcholine. Phosphatidylcholine + H2O <=> 1-Acyl-sn-glycero-3-phosphocholine + Linoleate (R07064, EC 3.1.1.4). Catalysed by secretory phospholipase A2: PLA2G1B, PROCA1, PLA2G3, 102071734, 102071917, PLA2G10, PLA2G12B, 102074154, 102074983, PLA2G12A; phospholipase B1, membrane-associated: PLB1; cytosolic phospholipase A2: 102061871, 102062047, 102062215, PLA2G4B, PLA2G4F, 102072511, 102072694, 102072868, 102073047, PLA2G4A; calcium-independent phospholipase A2: PLA2G6.
* Glutaminyl-tRNA <=> L-Glutamine. ATP + L-Glutamine + tRNA(Gln) <=> AMP + Diphosphate + Glutaminyl-tRNA (R03652, EC 6.1.1.18). Catalysed by glutaminyl-tRNA synthetase: QARS1 (102073189).
* L-Dopachrome <=> 5,6-Dihydroxyindole-2-carboxylate (R03673, EC 5.3.3.12). Catalysed by dopachrome tautomerase: DCT (102064691).
* 5,6-Dihydroxyindole-2-carboxylate <=> 5,6-Indolequinone-2-carboxylic acid. 2 5,6-Dihydroxyindole-2-carboxylate + Oxygen <=> 2 5,6-Indolequinone-2-carboxylic acid + 2 H2O (R08965, EC 1.14.18.-). Catalysed by tyrosinase-related protein 1: TYRP1 (102072596).
* 5,6-Dihydroxyindole <=> Indole-5,6-quinone. 2 5,6-Dihydroxyindole + Oxygen <=> 2 Indole-5,6-quinone + 2 H2O (R04884, EC 1.14.18.1). Catalysed by tyrosinase: TYR.
* Aminoacetone <=> Methylglyoxal. Aminoacetone + H2O + Oxygen <=> Methylglyoxal + Ammonia + Hydrogen peroxide (R02529, EC 1.4.3.21, 1.4.3.4). Catalysed by monoamine oxidase: MAOB, 102072722; primary-amine oxidase: 102061063.
* Linoleoyl-CoA <=> gamma-Linolenoyl-CoA. Linoleoyl-CoA + 2 Ferrocytochrome b5 + Oxygen + 2 H+ <=> gamma-Linolenoyl-CoA + 2 Ferricytochrome b5 + 2 H2O (R03814, EC 1.14.19.3). Catalysed by acyl-CoA 6-desaturase (Delta-6 desaturase): FADS2 (102066733).
* Tryparedoxin <=> Tryparedoxin disulfide. 2'-Deoxyribonucleoside diphosphate + Tryparedoxin disulfide + H2O <=> Ribonucleoside diphosphate + Tryparedoxin (R08363, EC 1.17.4.1). Catalysed by ribonucleoside-diphosphate reductase subunit M1: RRM1; ribonucleoside-diphosphate reductase subunit M2: RRM2, RRM2B.
* Protein lysine <=> Protein N6-methyl-L-lysine. Protein lysine + S-Adenosyl-L-methionine <=> Protein N6-methyl-L-lysine + S-Adenosyl-L-homocysteine (R03875, EC 2.1.1.354, 2.1.1.355, 2.1.1.356, 2.1.1.357, 2.1.1.359, 2.1.1.360, 2.1.1.361, 2.1.1.364, 2.1.1.367, 2.1.1.370, 2.1.1.371, 2.1.1.60). Catalysed by [histone H3]-lysine9 N-methyltransferase (ecotropic virus integration site 1 protein): MECOM (102063184); [histone H3]-lysine4 N-trimethyltransferase MLL1: KMT2A (102071495); [histone H3]-lysine4 N-trimethyltransferase MLL3: KMT2C (102063460); [histone H3]-lysine4 N-trimethyltransferase MLL5: KMT2E (102066708); [histone H3]-lysine9 N-trimethyltransferase SUV39H: SUV39H2 (102072951); [histone H3]-lysine9 N-trimethyltransferase EHMT: EHMT1 (102068401); [histone H3]-lysine4 N-trimethyltransferase SETD1: SETD1B (102063205); [histone H3]-lysine36 N-trimethyltransferase: SETD2 (102070924); [histone H3]-lysine36 N-dimethyltransferase NSD2: NSD2 (102062837); [histone H3]-lysine4 N-dimethyltransferase / [histone H3]-lysine27 N-dimethyltransferase: NSD3 (102073618); [histone H3]-lysine4/36 N-trimethyltransferase SMYD: SMYD2 (102068921), SMYD1 (102072198), SMYD3 (102073127); [histone H3]-lysine79 N-trimethyltransferase: DOT1L (102074377); [histone H4]-lysine20 N-methyltransferase SETD8: KMT5A (102060759); [histone H3]-lysine27 N-trimethyltransferase EZH2: EZH2 (102064406); [histone H3]-lysine4 N-methyltransferase: SETD7 (102060643); [histone H3]-lysine9 N-trimethyltransferase PRDM2: PRDM2 (102073945); [histone H3]-lysine36 N-dimethyltransferase NSD1: NSD1 (102072409); [histone H3]-lysine27 N-trimethyltransferase EZH1: EZH1 (102071551); [histone H3]-lysine9 N-trimethyltransferase SETDB2: SETDB2 (102067415); calmodulin-lysine N-methyltransferase: CAMKMT (102074032); [histone H4]-lysine20 N-methyltransferase PRDM6: PRDM6 (102075464); [histone H3]-lysine9 N-methyltransferase: PRDM16 (102068102).
* Protein N6-methyl-L-lysine <=> Protein N6,N6-dimethyl-L-lysine. S-Adenosyl-L-methionine + Protein N6-methyl-L-lysine <=> S-Adenosyl-L-homocysteine + Protein N6,N6-dimethyl-L-lysine (R04866, EC 2.1.1.354, 2.1.1.355, 2.1.1.356, 2.1.1.357, 2.1.1.359, 2.1.1.360, 2.1.1.362, 2.1.1.370, 2.1.1.371, 2.1.1.60). Catalysed by [histone H3]-lysine4 N-trimethyltransferase MLL1: KMT2A; [histone H3]-lysine4 N-trimethyltransferase MLL3: KMT2C; [histone H3]-lysine4 N-trimethyltransferase MLL5: KMT2E; [histone H3]-lysine9 N-trimethyltransferase SUV39H: SUV39H2; [histone H3]-lysine9 N-trimethyltransferase EHMT: EHMT1; [histone H3]-lysine4 N-trimethyltransferase SETD1: SETD1B; [histone H3]-lysine36 N-trimethyltransferase: SETD2; [histone H3]-lysine36 N-dimethyltransferase NSD2: NSD2; [histone H3]-lysine4 N-dimethyltransferase / [histone H3]-lysine27 N-dimethyltransferase: NSD3; [histone H3]-lysine4/36 N-trimethyltransferase SMYD: SMYD2, SMYD1, SMYD3; [histone H3]-lysine79 N-trimethyltransferase: DOT1L; [histone H4]-N-methyl-L-lysine20 N-methyltransferase: KMT5B (102071604); [histone H3]-lysine27 N-trimethyltransferase EZH2: EZH2; [histone H3]-lysine9 N-trimethyltransferase PRDM2: PRDM2; [histone H3]-lysine36 N-dimethyltransferase NSD1: NSD1; [histone H3]-lysine27 N-trimethyltransferase EZH1: EZH1; [histone H3]-lysine9 N-trimethyltransferase SETDB2: SETDB2; calmodulin-lysine N-methyltransferase: CAMKMT.
* Protein N6,N6-dimethyl-L-lysine <=> Protein N6,N6,N6-trimethyl-L-lysine. S-Adenosyl-L-methionine + Protein N6,N6-dimethyl-L-lysine <=> S-Adenosyl-L-homocysteine + Protein N6,N6,N6-trimethyl-L-lysine (R04867, EC 2.1.1.354, 2.1.1.355, 2.1.1.356, 2.1.1.359, 2.1.1.360, 2.1.1.366, 2.1.1.60). Catalysed by [histone H3]-lysine4 N-trimethyltransferase MLL1: KMT2A; [histone H3]-lysine4 N-trimethyltransferase MLL3: KMT2C; [histone H3]-lysine4 N-trimethyltransferase MLL5: KMT2E; [histone H3]-lysine9 N-trimethyltransferase SUV39H: SUV39H2; [histone H3]-lysine9 N-trimethyltransferase EHMT: EHMT1; [histone H3]-N6,N6-dimethyl-lysine9 N-methyltransferase: SETDB1 (102061470); [histone H3]-lysine4 N-trimethyltransferase SETD1: SETD1B; [histone H3]-lysine36 N-trimethyltransferase: SETD2; [histone H3]-lysine36 N-dimethyltransferase NSD2: NSD2; [histone H3]-lysine4 N-dimethyltransferase / [histone H3]-lysine27 N-dimethyltransferase: NSD3; [histone H3]-lysine4/36 N-trimethyltransferase SMYD: SMYD2, SMYD1, SMYD3; [histone H3]-lysine79 N-trimethyltransferase: DOT1L; [histone H3]-lysine27 N-trimethyltransferase EZH2: EZH2; [histone H3]-lysine9 N-trimethyltransferase PRDM2: PRDM2; [histone H3]-lysine36 N-dimethyltransferase NSD1: NSD1; [histone H3]-lysine27 N-trimethyltransferase EZH1: EZH1; [histone H3]-lysine9 N-trimethyltransferase SETDB2: SETDB2; calmodulin-lysine N-methyltransferase: CAMKMT.
* Glutaminyl-tRNA <=> L-Glutamyl-tRNA(Gln). Glutaminyl-tRNA + L-Glutamate + Orthophosphate + ADP <=> L-Glutamyl-tRNA(Gln) + L-Glutamine + ATP + H2O (R03905, EC 6.3.5.7). Catalysed by aspartyl-tRNA(Asn)/glutamyl-tRNA(Gln) amidotransferase subunit A: QRSL1 (102070388); aspartyl-tRNA(Asn)/glutamyl-tRNA(Gln) amidotransferase subunit B: GATB (102069160); aspartyl-tRNA(Asn)/glutamyl-tRNA(Gln) amidotransferase subunit C: GATC (102061745).
* Chondroitin <=> Dermatan (R04104, EC 5.1.3.19). Catalysed by chondroitin-glucuronate 5-epimerase: DSEL (102060676), DSE (102074486).
* 3-Hydroxyisovaleryl-CoA <=> 3-Methylcrotonyl-CoA. 3-Hydroxyisovaleryl-CoA <=> 3-Methylcrotonyl-CoA + H2O (R04137, EC 4.2.1.17). Catalysed by enoyl-CoA hydratase: ECHS1; enoyl-CoA hydratase / 3-hydroxyacyl-CoA dehydrogenase / 3,2-trans-enoyl-CoA isomerase: EHHADH; enoyl-CoA hydratase / long-chain 3-hydroxyacyl-CoA dehydrogenase: HADHA.
* 2-Acyl-1-alkyl-sn-glycero-3-phosphate <=> 1-Alkyl-2-acylglycerol. 2-Acyl-1-alkyl-sn-glycero-3-phosphate + H2O <=> 1-Alkyl-2-acylglycerol + Orthophosphate (R04162, EC 3.1.3.4). Catalysed by phospholipid phosphatase: PLPP3, PLPP1, PLPP2.
* Globoside <=> alpha-D-Galactosyl-(1->4)-beta-D-galactosyl-(1->4)-beta-D-glucosyl-(1<->1)-ceramide. alpha-D-Galactosyl-(1->4)-beta-D-galactosyl-(1->4)-beta-D-glucosyl-(1<->1)-ceramide + N-Acetyl-D-galactosamine <=> Globoside + H2O (R04184, EC 3.2.1.52). Catalysed by hexosaminidase: HEXA, HEXB.
* alpha-D-Galactosyl-(1->4)-beta-D-galactosyl-(1->4)-beta-D-glucosyl-(1<->1)-ceramide <=> Lactosylceramide. alpha-D-Galactosyl-(1->4)-beta-D-galactosyl-(1->4)-beta-D-glucosyl-(1<->1)-ceramide + H2O <=> D-Galactose + Lactosylceramide (R03618, EC 3.2.1.22). Catalysed by alpha-galactosidase: GLA.
* (2S,3S)-3-Hydroxy-2-methylbutanoyl-CoA <=> 2-Methylacetoacetyl-CoA. (2S,3S)-3-Hydroxy-2-methylbutanoyl-CoA + NAD+ <=> 2-Methylacetoacetyl-CoA + NADH + H+ (R04203, EC 1.1.1.35). Catalysed by 3-hydroxyacyl-CoA dehydrogenase: HADH; enoyl-CoA hydratase / 3-hydroxyacyl-CoA dehydrogenase / 3,2-trans-enoyl-CoA isomerase: EHHADH.
* (2S,3S)-3-Hydroxy-2-methylbutanoyl-CoA <=> 2-Methylbut-2-enoyl-CoA. (2S,3S)-3-Hydroxy-2-methylbutanoyl-CoA <=> 2-Methylbut-2-enoyl-CoA + H2O (R04204, EC 4.2.1.17). Catalysed by enoyl-CoA hydratase: ECHS1; enoyl-CoA hydratase / 3-hydroxyacyl-CoA dehydrogenase / 3,2-trans-enoyl-CoA isomerase: EHHADH; enoyl-CoA hydratase / long-chain 3-hydroxyacyl-CoA dehydrogenase: HADHA.
* 2-Methylbut-2-enoyl-CoA <=> (S)-2-Methylbutanoyl-CoA. (S)-2-Methylbutanoyl-CoA + Acceptor <=> 2-Methylbut-2-enoyl-CoA + Reduced acceptor (R03172, EC 1.3.8.1, 1.3.8.5, 1.3.8.7). Catalysed by butyryl-CoA dehydrogenase: ACADS; acyl-CoA dehydrogenase: ACADM; short-chain 2-methylacyl-CoA dehydrogenase: ACADSB.
* 2-Aminoethylphosphonate <=> CMP-2-aminoethylphosphonate. CTP + 2-Aminoethylphosphonate <=> Diphosphate + CMP-2-aminoethylphosphonate (R04247, EC 2.7.7.14). Catalysed by ethanolamine-phosphate cytidylyltransferase: PCYT2.
* CMP-2-aminoethylphosphonate <=> Diacylglyceryl-2-aminoethylphosphonate. CMP-2-aminoethylphosphonate + 1,2-Diacyl-sn-glycerol <=> CMP + Diacylglyceryl-2-aminoethylphosphonate (R04920, EC 2.7.8.1). Catalysed by ethanolaminephosphotransferase: 102065320, SELENOI; choline/ethanolamine phosphotransferase: CEPT1.
* trans-3-Hydroxy-L-proline <=> 1-Pyrroline-2-carboxylate. trans-3-Hydroxy-L-proline <=> 1-Pyrroline-2-carboxylate + H2O (R04374, EC 4.2.1.77). Catalysed by trans-L-3-hydroxyproline dehydratase: L3HYPDH (102060997).
* O-1-Alk-1-enyl-2-acyl-sn-glycero-3-phosphoethanolamine <=> 1-Alkyl-2-acylglycerophosphoethanolamine. 1-Alkyl-2-acylglycerophosphoethanolamine + 2 Ferrocytochrome b5 + Oxygen + 2 H+ <=> O-1-Alk-1-enyl-2-acyl-sn-glycero-3-phosphoethanolamine + 2 Ferricytochrome b5 + 2 H2O (R04571, EC 1.14.19.77). Catalysed by plasmanylethanolamine desaturase: PEDS1 (102065063).

This pathway is Metabolic pathways - Zonotrichia albicollis (white-throated sparrow).
KEGG pathway zab01100
